RAW264_7 (rutaolta/scientific_python): Transport (part 1 of 4)
Organism: Mus musculus
476 reactions and 187 genes.

- 10-formyltetrahydrofolate-[Glu](5) [mitochondrion] => 10-formyltetrahydrofolate-[Glu](5) [cytoplasm]. 5-glutamyl-10FTHF transport, mitochondrial, no gene assigned.
- 10-formyltetrahydrofolate-[Glu](5) [cytoplasm] => 10-formyltetrahydrofolate-[Glu](5) [lysosome]. 5-glutamyl-10FTHF transport, lysosomal, no gene assigned.
- 10-Formyltetrahydrofolate [cytoplasm] <=> 10-Formyltetrahydrofolate [lysosome]. 10-Formyltetrahydrofolate lysosomal transport via diffusion, no gene assigned.
- 10-Formyltetrahydrofolate [cytoplasm] <=> 10-Formyltetrahydrofolate [mitochondrion]. 10-Formyltetrahydrofolate mitochondrial transport via diffusion, no gene assigned.
- 1-Methylnicotinamide [cytoplasm] + ATP [cytoplasm] + H2O [cytoplasm] => 1-Methylnicotinamide [extracellular] + ADP [cytoplasm] + H+ [cytoplasm] + Phosphate [cytoplasm]. N1-Methylnicotinamide transport, no gene assigned.
- 2-Hydroxybutyrate [extracellular] + H+ [extracellular] <=> 2-Hydroxybutyrate [cytoplasm] + H+ [cytoplasm]. 2 hydroxybutyrate cotransport with proton, encoded by (Slc16a3) or (Slc16a7) or (Slc16a1).
- 3;4-Dihydroxyphenylethyleneglycol [cytoplasm] <=> 3;4-Dihydroxyphenylethyleneglycol [extracellular]. 3,4-Dihydroxyphenylethyleneglycol transport (diffusion), no gene assigned.
- 3;4-Dihydroxy-L-phenylalanine [extracellular] <=> 3;4-Dihydroxy-L-phenylalanine [cytoplasm]. 3,4-Dihydroxy-L-phenylalanine transport, encoded by S0001.
- 3-Methyl-2-oxobutanoate [cytoplasm] + H+ [cytoplasm] => 3-Methyl-2-oxobutanoate [mitochondrion] + H+ [mitochondrion]. 3-methyl-2-oxobutanoate mitochondrial transport via proton symport, no gene assigned.
- (S)-3-Methyl-2-oxopentanoate [cytoplasm] + H+ [cytoplasm] => (S)-3-Methyl-2-oxopentanoate [mitochondrion] + H+ [mitochondrion]. 3-Methyl-2-oxopentanoate mitochondrial transport via proton symport, no gene assigned.
- 4-Methyl-2-oxopentanoate [cytoplasm] + H+ [cytoplasm] => 4-Methyl-2-oxopentanoate [mitochondrion] + H+ [mitochondrion]. 4-methyl-2-oxopentanoate mitochondrial transport  via proton symport, no gene assigned.
- 5-Methyltetrahydrofolate [extracellular] <=> 5-Methyltetrahydrofolate [cytoplasm]. 5-Methyltetrahydrofolate transport via receptor binding and protolysis, encoded by (Folr1) or (Folr1) or (Folr1) or (Folr1) or (S0001) or (Folr1) or (S0001) or (Folr1).
- 5-Methyltetrahydrofolate [extracellular] + hydroxide ion [cytoplasm] <=> 5-Methyltetrahydrofolate [cytoplasm] + hydroxide ion [extracellular]. 5-methyltetrahydrofolate transport via anion exchange, encoded by (Slc19a1) or (Slc19a1).
- Folate [extracellular] + hydroxide ion [cytoplasm] <=> Folate [cytoplasm] + hydroxide ion [extracellular]. Folate transport via anion exchange, encoded by (Slc19a1) or (Slc19a1).
- hydroxide ion [cytoplasm] + 5;6;7;8-Tetrahydrofolate [extracellular] <=> hydroxide ion [extracellular] + 5;6;7;8-Tetrahydrofolate [cytoplasm]. Tetrahydrofolate transport via anion exchange, encoded by (Slc19a1) or (Slc19a1).
- 3 hydroxide ion [extracellular] + Thiamin triphosphate [cytoplasm] => 3 hydroxide ion [cytoplasm] + Thiamin triphosphate [extracellular]. Thiamine triphosphate transport in via anion antiport, encoded by (Slc19a1) or (Slc19a1).
- 2 Chloride [extracellular] + hydroxide ion [cytoplasm] => 2 Chloride [cytoplasm] + hydroxide ion [extracellular]. Chloride transport via hydroxide countertransport (2:1), encoded by (Slc26a6) or (Slc26a6) or (Slc26a6).
- Chloride [extracellular] + Glycine [extracellular] + 2 Sodium [extracellular] <=> Chloride [cytoplasm] + Glycine [cytoplasm] + 2 Sodium [cytoplasm]. GLYt7(211)r, encoded by (Slc6a9) or (Slc6a9).
- Chloride [extracellular] + Glycine [extracellular] + 3 Sodium [extracellular] <=> Chloride [cytoplasm] + Glycine [cytoplasm] + 3 Sodium [cytoplasm]. GLYt7(311)r, encoded by Slc6a5.
- Chloride [cytoplasm] + Bicarbonate [extracellular] <=> Chloride [extracellular] + Bicarbonate [cytoplasm]. Bicarbonate transport (Cl-/HCO3- exchange), encoded by (Slc4a2) or (Slc4a9) or (Slc4a1) or (Slc4a3) or (Slc4a3).
- Chloride [extracellular] + 2 Formate [cytoplasm] => Chloride [cytoplasm] + 2 Formate [extracellular]. Chloride transport via formate countertransport, encoded by Slc26a4.
- Chloride [extracellular] + Ammonium [extracellular] <=> Chloride [cytoplasm] + Ammonium [cytoplasm]. K+-Cl- cotransporter (NH4+), encoded by (Slc12a4) or (Slc12a7) or (Slc12a6).
- Chloride [extracellular] + potassium [extracellular] <=> Chloride [cytoplasm] + potassium [cytoplasm]. K+-Cl- cotransport, encoded by (Slc12a7) or (Slc12a5) or (Slc12a6) or (Slc12a4).
- 2 Chloride [extracellular] + Sodium [extracellular] + Ammonium [extracellular] <=> 2 Chloride [cytoplasm] + Sodium [cytoplasm] + Ammonium [cytoplasm]. Na+-K+-Cl- cotransport (NH4+), encoded by (Slc12a1) or (Slc12a2).
- 2 Chloride [extracellular] + potassium [extracellular] + Sodium [extracellular] <=> 2 Chloride [cytoplasm] + potassium [cytoplasm] + Sodium [cytoplasm]. Na+-K+-Cl- cotransport, encoded by (Slc12a1) or (Slc12a2).
- Chloride [cytoplasm] + 2 Sulfate [extracellular] => Chloride [extracellular] + 2 Sulfate [cytoplasm]. Sulfate transport via chloride countertransport (2:1), encoded by (Slc26a6) or (Slc26a6) or (Slc26a6).
- 2 Chloride [extracellular] + Formate [cytoplasm] => 2 Chloride [cytoplasm] + Formate [extracellular]. Chloride transport via formate countertransport (2:1), encoded by (Slc26a6) or (Slc26a6) or (Slc26a6).
- 2 Chloride [extracellular] + Bicarbonate [cytoplasm] => 2 Chloride [cytoplasm] + Bicarbonate [extracellular]. Chloride transport via bicarbonate countertransport (2:1), encoded by (Slc26a6) or (Slc26a6) or (Slc26a6).
- 2 Bicarbonate [extracellular] + Sodium [extracellular] <=> 2 Bicarbonate [cytoplasm] + Sodium [cytoplasm]. Bicarbonate transport (Na/HCO3 1:2 cotransport), encoded by (Slc4a5) or (Slc4a4) or (Slc4a5) or (Slc4a5) or (Slc4a5).
- 3 Bicarbonate [extracellular] + Sodium [extracellular] <=> 3 Bicarbonate [cytoplasm] + Sodium [cytoplasm]. Bicarbonate transport (Na/HCO3 1:3 cotransport), encoded by (Slc4a5) or (Slc4a4) or (Slc4a5) or (Slc4a5) or (Slc4a5).
- Bilirubin [extracellular] + Bicarbonate [cytoplasm] <=> Bilirubin [cytoplasm] + Bicarbonate [extracellular]. Bilirubin transport via bicarbonate countertransport, encoded by S0001.
- estradiol glucuronide [extracellular] + Bicarbonate [cytoplasm] <=> estradiol glucuronide [cytoplasm] + Bicarbonate [extracellular]. Estradiol glucuronide transport via bicarbonate countertransport, encoded by (Slco1b2) or (Slco4a1) or (S0001) or (Slco1a4) or (Slco1c1).
- Estrone 3-sulfate [extracellular] + Bicarbonate [cytoplasm] <=> Estrone 3-sulfate [cytoplasm] + Bicarbonate [extracellular]. Estrone 3-sulfate transport via bicarbonate countertransport, encoded by (Slco2b1) or (S0001) or (Slco1c1) or (Slco1a4) or (Slco3a1) or (Slco4a1) or (Slco1b2).
- glycocholate [extracellular] + Bicarbonate [cytoplasm] <=> glycocholate [cytoplasm] + Bicarbonate [extracellular]. Glycocholate transport via bicarbonate countertransport, encoded by (Slco1a4) or (Slco1b2) or (S0001).
- glycocholate [extracellular] <=> glycocholate [cytoplasm]. Bile acid intracellular transport, no gene assigned.
- glycocholate [peroxisome] <=> glycocholate [cytoplasm]. Bile acid intracellular transport, no gene assigned.
- Bicarbonate [extracellular] + Sodium [extracellular] <=> Bicarbonate [cytoplasm] + Sodium [cytoplasm]. Bicarbonate transport (Na/HCO3 cotransport), encoded by Slc4a7.
- Chloride [extracellular] + 2 Bicarbonate [cytoplasm] => Chloride [cytoplasm] + 2 Bicarbonate [extracellular]. Chloride transport via bicarbonate countertransport, encoded by (Slc26a8) or (Slc26a4) or (Slc26a8) or (Slc26a9) or (Slc26a3) or (Slc26a9) or (Slc26a2) or (Slc26a7) or (Slc26a7).
- Bicarbonate [cytoplasm] + Prostaglandin E2 [extracellular] <=> Bicarbonate [extracellular] + Prostaglandin E2 [cytoplasm]. Prostaglandin transport via bicarbonate countertransport, encoded by (Slco4a1) or (Slco2a1) or (Slco3a1) or (Slco1a4).
- Bicarbonate [cytoplasm] + taurocholic acid [extracellular] <=> Bicarbonate [extracellular] + taurocholic acid [cytoplasm]. Taurocholate transport via bicarbonate countertransport, encoded by (Slco4a1) or (Slco1a4) or (Slco1b2) or (S0001).
- Bicarbonate [cytoplasm] + L-Thyroxine [extracellular] <=> Bicarbonate [extracellular] + L-Thyroxine [cytoplasm]. T4 transport via bicarbonate countertransport, encoded by (Slco1c1) or (Slco1a4) or (Slco4a1) or (S0001).
- Bicarbonate [cytoplasm] + Triiodothyronine [extracellular] <=> Bicarbonate [extracellular] + Triiodothyronine [cytoplasm]. T3 transport via bicarbonate countertransport, encoded by (Slco1b2) or (Slco4a1) or (S0001) or (Slco1a4) or (Slco1c1).
- Triiodothyronine [extracellular] <=> Triiodothyronine [cytoplasm]. T3 transport via facilitated diffusion, encoded by Slc16a2.
- L-Thyroxine [extracellular] <=> L-Thyroxine [cytoplasm]. T4 transport via facilitated diffusion, encoded by Slc16a2.
- taurocholic acid [extracellular] <=> taurocholic acid [cytoplasm]. Bile acid intracellular transport, no gene assigned.
- Prostaglandin E2 [extracellular] <=> Prostaglandin E2 [cytoplasm]. Prostaglandin uniport, encoded by (Slc22a2) or (Slc22a2) or (Slc22a1).
- 2 Bicarbonate [cytoplasm] + Oxalate [extracellular] => 2 Bicarbonate [extracellular] + Oxalate [cytoplasm]. Oxalate transport via bicarbonate countertransport, encoded by (Slc26a2) or (Slc26a1) or (Slc26a1) or (Slc26a1) or (Slc26a3).
- 2 Chloride [extracellular] + Oxalate [cytoplasm] => 2 Chloride [cytoplasm] + Oxalate [extracellular]. Chloride transport via oxalate countertransport (2:1), encoded by (Slc26a6) or (Slc26a6) or (Slc26a6).
- Oxalate [cytoplasm] + 2 Sulfate [extracellular] => Oxalate [extracellular] + 2 Sulfate [cytoplasm]. Sulfate transport via oxalate countertransport (2:1), encoded by (Slc26a6) or (Slc26a6) or (Slc26a6).
- Fumarate [cytoplasm] + Sulfate [mitochondrion] <=> Fumarate [mitochondrion] + Sulfate [cytoplasm]. Fumarate:sulfate antiport, mitochondrial, encoded by Slc25a10.
- Fumarate [cytoplasm] + Sulfite [mitochondrion] <=> Fumarate [mitochondrion] + Sulfite [cytoplasm]. Fumarate:sulfite antiport, mitochondrial, encoded by Slc25a10.
- Fumarate [cytoplasm] + Thiosulfate [mitochondrion] <=> Fumarate [mitochondrion] + Thiosulfate [cytoplasm]. Fumarate:thiosulfate antiport, mitochondrial, encoded by Slc25a10.
- Fumarate [cytoplasm] + Phosphate [mitochondrion] <=> Fumarate [mitochondrion] + Phosphate [cytoplasm]. Fumarate transport, mitochondrial, encoded by Slc25a10.
- L-Malate [cytoplasm] + Thiosulfate [mitochondrion] <=> L-Malate [mitochondrion] + Thiosulfate [cytoplasm]. Malate:thiosulfate antiport, mitochondrial, encoded by Slc25a10.
- 2-Oxoglutarate [mitochondrion] + L-Malate [cytoplasm] <=> 2-Oxoglutarate [cytoplasm] + L-Malate [mitochondrion]. Dicarboxylate/tricarboxylate carrier (mal:akg), mitochondrial, encoded by Slc25a11.
- Citrate [cytoplasm] + L-Malate [mitochondrion] <=> Citrate [mitochondrion] + L-Malate [cytoplasm]. Citrate transport  mitochondrial, encoded by Slc25a1.
- Citrate [cytoplasm] + Phosphoenolpyruvate [mitochondrion] <=> Citrate [mitochondrion] + Phosphoenolpyruvate [cytoplasm]. Citrate transport  mitochondrial, encoded by Slc25a1.
- L-Malate [cytoplasm] + Sulfite [mitochondrion] <=> L-Malate [mitochondrion] + Sulfite [cytoplasm]. Malate:sulfite antiport, mitochondrial, encoded by Slc25a10.
- L-Malate [cytoplasm] + Sulfate [mitochondrion] <=> L-Malate [mitochondrion] + Sulfate [cytoplasm]. Malate:sulfate antiport, mitochondrial, encoded by Slc25a10.
- L-Malate [cytoplasm] + Phosphate [mitochondrion] <=> L-Malate [mitochondrion] + Phosphate [cytoplasm]. Malate transport  mitochondrial, encoded by Slc25a10.
- 2 Sodium [extracellular] + Sulfate [extracellular] <=> 2 Sodium [cytoplasm] + Sulfate [cytoplasm]. Sulfate transport via sodium symport, encoded by Slc13a4.
- 2 Bicarbonate [cytoplasm] + Sulfate [extracellular] => 2 Bicarbonate [extracellular] + Sulfate [cytoplasm]. Sulfate transport via bicarbonate countertransport, encoded by (Slc26a7) or (Slc26a9) or (Slc26a2) or (Slc26a7) or (Slc26a8) or (Slc26a11) or (Slc26a1) or (Slc26a8) or (Slc26a1) or (Slc26a1) or (Slc26a9) or (Slc26a3).
- Chloride [extracellular] + 2 Iodide [cytoplasm] => Chloride [cytoplasm] + 2 Iodide [extracellular]. Chloride transport via iodide countertransport, encoded by Slc26a4.
- Iodide [extracellular] + 2 Sodium [extracellular] <=> Iodide [cytoplasm] + 2 Sodium [cytoplasm]. Na+ / iodide cotransport, encoded by Slc5a5.
- Calcium [extracellular] + potassium [extracellular] + 4 Sodium [cytoplasm] <=> Calcium [cytoplasm] + potassium [cytoplasm] + 4 Sodium [extracellular]. Na+/Ca2+-K+ exchange, encoded by (Slc24a4) or (Slc24a3) or (Slc24a1) or (Slc24a4) or (Slc24a2) or (Slc24a4).
- Calcium [cytoplasm] + 3 Sodium [extracellular] <=> Calcium [extracellular] + 3 Sodium [cytoplasm]. Calcium / sodium antiporter (1:3), reversible, encoded by (Slc8a3) or (Slc8a3) or (Slc8a3) or (Slc8a1) or (Slc8a3) or (Slc8a3) or (Slc8a2) or (Slc8a3).
- 2 potassium [cytoplasm] + 2 Sodium [extracellular] + Serotonin [extracellular] <=> 2 potassium [extracellular] + 2 Sodium [cytoplasm] + Serotonin [cytoplasm]. SRTNt6(2)r, encoded by Slc6a4.
- ATP [cytoplasm] + H2O [cytoplasm] + potassium [extracellular] => ADP [cytoplasm] + H+ [extracellular] + potassium [cytoplasm] + Phosphate [cytoplasm]. H+/K+ gastric/non-gastric P-ATPase and ABC ATPase (EC 3.6.3.10, 3.6.3.12), encoded by Atp4a and Atp4b.
- ATP [cytoplasm] + H2O [cytoplasm] + 2 potassium [extracellular] + 3 Sodium [cytoplasm] => ADP [cytoplasm] + H+ [cytoplasm] + 2 potassium [cytoplasm] + 3 Sodium [extracellular] + Phosphate [cytoplasm]. Na+/K+ exchanging ATPase (EC 3.6.3.9), encoded by (Atp1b1 and Atp1a3) or (Atp1a2 and Atp1b4) or (Atp1a1 and Atp1b3) or (Atp1b1 and S0001) or (Atp1b2 and Atp1a3) or (Atp1b2 and Atp1a1) or (Atp1b2 and Atp1a2) or (Atp1b1 and Atp1a1) or (Atp1b4 and Atp1a1) or (Atp1b4 and S0001) or (Atp1b1 and Atp1a2).
- D-Alanine [extracellular] + Glycine [cytoplasm] <=> D-Alanine [cytoplasm] + Glycine [extracellular]. D-alanine/glycine reversible exchange, encoded by (Slc7a10) and (Slc3a2).
- D-Alanine [extracellular] + L-Glutamine [cytoplasm] <=> D-Alanine [cytoplasm] + L-Glutamine [extracellular]. L-alanine/glutamine reversible exchange, encoded by (Slc7a10) and (Slc3a2).
- D-Alanine [extracellular] + H+ [extracellular] <=> D-Alanine [cytoplasm] + H+ [cytoplasm]. D-alanine transport via proton symport, encoded by Slc36a1.
- L-Alanine [extracellular] + L-Glutamine [cytoplasm] <=> L-Alanine [cytoplasm] + L-Glutamine [extracellular]. L-alanine/glutamine reversible exchange, encoded by (Slc3a2) and (Slc7a10).
- L-Alanine [extracellular] + Glycine [cytoplasm] <=> L-Alanine [cytoplasm] + Glycine [extracellular]. L-alanine/glycine reversible exchange, encoded by (Slc7a10) and (Slc3a2).
- L-Alanine [extracellular] + H+ [extracellular] <=> L-Alanine [cytoplasm] + H+ [cytoplasm]. L alanine reversible transport via proton symport, encoded by Slc36a1.
- L-Alanine [extracellular] + H+ [cytoplasm] + 2 Sodium [extracellular] <=> L-Alanine [cytoplasm] + H+ [extracellular] + 2 Sodium [cytoplasm]. Alanine transport (Na, H coupled), encoded by (Slc38a5) or (Slc38a3).
- L-Alanine [cytoplasm] + L-Asparagine [extracellular] + Sodium [extracellular] => L-Alanine [extracellular] + L-Asparagine [cytoplasm] + Sodium [cytoplasm]. L-alanine/L-asparagine Na-dependent exchange (Asn-L in), encoded by Slc1a5.
- L-Alanine [extracellular] + L-Asparagine [cytoplasm] + Sodium [extracellular] => L-Alanine [cytoplasm] + L-Asparagine [extracellular] + Sodium [cytoplasm]. L-alanine/L-asparagine Na-dependent exchange (Ala-L in), encoded by Slc1a5.
- L-Alanine [cytoplasm] + L-Cysteine [extracellular] + Sodium [extracellular] => L-Alanine [extracellular] + L-Cysteine [cytoplasm] + Sodium [cytoplasm]. L-alanine/L-cysteine Na-dependent exchange (Cys-L in), encoded by (Slc1a4) or (Slc1a5).
- L-Alanine [extracellular] + L-Cysteine [cytoplasm] + Sodium [extracellular] => L-Alanine [cytoplasm] + L-Cysteine [extracellular] + Sodium [cytoplasm]. L-alanine/L-cysteine Na-dependent exchange (Ala-L in), encoded by (Slc1a4) or (Slc1a5).
- L-Alanine [cytoplasm] + L-Glutamine [extracellular] + Sodium [extracellular] => L-Alanine [extracellular] + L-Glutamine [cytoplasm] + Sodium [cytoplasm]. L-alanine/L-glutamine Na-dependent exchange (Gln-L in), encoded by Slc1a5.
- L-Alanine [extracellular] + L-Glutamine [cytoplasm] + Sodium [extracellular] => L-Alanine [cytoplasm] + L-Glutamine [extracellular] + Sodium [cytoplasm]. L-alanine/L-glutamine Na-dependent exchange (Ala-L in), encoded by Slc1a5.
- L-Alanine [cytoplasm] + Sodium [extracellular] + L-Serine [extracellular] => L-Alanine [extracellular] + Sodium [cytoplasm] + L-Serine [cytoplasm]. L-alanine/L-serine Na-dependent exchange (Ser-L in), encoded by (Slc1a4) or (Slc1a5).
- L-Alanine [extracellular] + Sodium [extracellular] + L-Serine [cytoplasm] => L-Alanine [cytoplasm] + Sodium [cytoplasm] + L-Serine [extracellular]. L-alanine/L-serine Na-dependent exchange (Ala-L in), encoded by (Slc1a4) or (Slc1a5).
- L-Alanine [cytoplasm] + Sodium [extracellular] + L-Threonine [extracellular] => L-Alanine [extracellular] + Sodium [cytoplasm] + L-Threonine [cytoplasm]. L-alanine/L-threonine Na-dependent exchange (Thr-L in), encoded by (Slc1a4) or (Slc1a5).
- L-Alanine [extracellular] + Sodium [extracellular] + L-Threonine [cytoplasm] => L-Alanine [cytoplasm] + Sodium [cytoplasm] + L-Threonine [extracellular]. L-alanine/L-threonine Na-dependent exchange (Ala-L in), encoded by (Slc1a4) or (Slc1a5).
- L-Asparagine [cytoplasm] + Sodium [extracellular] + L-Threonine [extracellular] => L-Asparagine [extracellular] + Sodium [cytoplasm] + L-Threonine [cytoplasm]. L-threonine/L-asparagine Na-dependent exchange (Thr-L in), encoded by Slc1a5.
- L-Asparagine [extracellular] + L-Cysteine [cytoplasm] + Sodium [extracellular] => L-Asparagine [cytoplasm] + L-Cysteine [extracellular] + Sodium [cytoplasm]. L-cysteine/L-asparagine Na-dependent exchange (Asn-L in), encoded by Slc1a5.
- L-Asparagine [extracellular] + H+ [cytoplasm] + 2 Sodium [extracellular] <=> L-Asparagine [cytoplasm] + H+ [extracellular] + 2 Sodium [cytoplasm]. Asparagine transport (Na, H coupled), encoded by (Slc38a5) or (Slc38a3).
- L-Asparagine [cytoplasm] + L-Cysteine [extracellular] + Sodium [extracellular] => L-Asparagine [extracellular] + L-Cysteine [cytoplasm] + Sodium [cytoplasm]. L-cysteine/L-asparagine Na-dependent exchange (Cys-L in), encoded by Slc1a5.
- L-Asparagine [extracellular] + L-Glutamine [cytoplasm] + Sodium [extracellular] => L-Asparagine [cytoplasm] + L-Glutamine [extracellular] + Sodium [cytoplasm]. L-glutamine/L-asparagine Na-dependent exchange (Asn-L in), encoded by Slc1a5.
- L-Asparagine [cytoplasm] + L-Glutamine [extracellular] + Sodium [extracellular] => L-Asparagine [extracellular] + L-Glutamine [cytoplasm] + Sodium [cytoplasm]. L-glutamine/L-asparagine Na-dependent exchange (Gln-L in), encoded by Slc1a5.
- L-Asparagine [extracellular] + Sodium [extracellular] + L-Serine [cytoplasm] => L-Asparagine [cytoplasm] + Sodium [cytoplasm] + L-Serine [extracellular]. L-serine/L-asparagine Na-dependent exchange (Asn-L in), encoded by Slc1a5.
- L-Asparagine [cytoplasm] + Sodium [extracellular] + L-Serine [extracellular] => L-Asparagine [extracellular] + Sodium [cytoplasm] + L-Serine [cytoplasm]. L-serine/L-asparagine Na-dependent exchange (Ser-L in), encoded by Slc1a5.
- L-Asparagine [extracellular] + Sodium [extracellular] + L-Threonine [cytoplasm] => L-Asparagine [cytoplasm] + Sodium [cytoplasm] + L-Threonine [extracellular]. L-threonine/L-asparagine Na-dependent exchange (Asn-L in), encoded by Slc1a5.
- L-Cysteine [cytoplasm] + Sodium [extracellular] + L-Threonine [extracellular] => L-Cysteine [extracellular] + Sodium [cytoplasm] + L-Threonine [cytoplasm]. L-cysteine/L-threonine Na-dependent exchange (Thr-L in), encoded by (Slc1a4) or (Slc1a5).
- L-Cysteine [extracellular] + L-Glutamine [cytoplasm] + Sodium [extracellular] => L-Cysteine [cytoplasm] + L-Glutamine [extracellular] + Sodium [cytoplasm]. L-cysteine/L-glutamine Na-dependent exchange (Cys-L in), encoded by Slc1a5.
- L-Cysteine [extracellular] + L-Glutamine [cytoplasm] <=> L-Cysteine [cytoplasm] + L-Glutamine [extracellular]. L-cysteine/L-glutamine reversible exchanger, encoded by (Slc3a2) and (Slc7a10).
- L-Cysteine [cytoplasm] + Glycine [extracellular] => L-Cysteine [extracellular] + Glycine [cytoplasm]. L-cysteine/glycine exchanger, encoded by (Slc3a2) and (Slc7a8) or (Slc3a2) and (Slc7a8).
- L-Cysteine [cytoplasm] + Glycine [extracellular] <=> L-Cysteine [extracellular] + Glycine [cytoplasm]. CYSGLYexR, encoded by (Slc7a10) and (Slc3a2).
- L-Cysteine [extracellular] + Sodium [extracellular] + L-Serine [cytoplasm] => L-Cysteine [cytoplasm] + Sodium [cytoplasm] + L-Serine [extracellular]. L-serine/L-cysteine Na-dependent exchange (Cys-L in), encoded by (Slc1a4) or (Slc1a5).
- L-Cysteine [extracellular] <=> L-Cysteine [cytoplasm]. L-cysteine transport via diffusion (extracellular to cytosol), encoded by Slc43a2.
- L-Cysteine [cytoplasm] + L-Glutamine [extracellular] + Sodium [extracellular] => L-Cysteine [extracellular] + L-Glutamine [cytoplasm] + Sodium [cytoplasm]. L-cysteine/L-glutamine Na-dependent exchange (Gln-L in), encoded by Slc1a5.
- L-Cysteine [extracellular] + Sodium [extracellular] + L-Threonine [cytoplasm] => L-Cysteine [cytoplasm] + Sodium [cytoplasm] + L-Threonine [extracellular]. L-cysteine/L-threonine Na-dependent exchange (Cys-L in), encoded by (Slc1a4) or (Slc1a5).
- L-Cysteine [cytoplasm] + Sodium [extracellular] + L-Serine [extracellular] => L-Cysteine [extracellular] + Sodium [cytoplasm] + L-Serine [cytoplasm]. L-serine/L-cysteine Na-dependent exchange (Ser-L in), encoded by (Slc1a4) or (Slc1a5).
- L-Glutamine [extracellular] + Sodium [extracellular] + L-Serine [cytoplasm] => L-Glutamine [cytoplasm] + Sodium [cytoplasm] + L-Serine [extracellular]. L-serine/L-glutamine Na-dependent exchange (Gln-L in), encoded by Slc1a5.
- L-Glutamine [extracellular] + H+ [cytoplasm] + 2 Sodium [extracellular] <=> L-Glutamine [cytoplasm] + H+ [extracellular] + 2 Sodium [cytoplasm]. Glutamine transport (Na, H coupled), encoded by (Slc38a5) or (Slc38a3).
- L-Glutamine [cytoplasm] => L-Glutamine [mitochondrion]. L-glutamine transport via electroneutral transporter, no gene assigned.
- L-Glutamine [cytoplasm] + D-Serine [extracellular] <=> L-Glutamine [extracellular] + D-Serine [cytoplasm]. D-Serine/Glutamine reversible exchange, encoded by (Slc7a10) and (Slc3a2).
- L-Glutamine [extracellular] + Sodium [extracellular] + L-Threonine [cytoplasm] => L-Glutamine [cytoplasm] + Sodium [cytoplasm] + L-Threonine [extracellular]. L-threonine/L-glutamine Na-dependent exchange (Gln-L in), encoded by Slc1a5.
- L-Glutamine [cytoplasm] + Sodium [extracellular] + L-Serine [extracellular] => L-Glutamine [extracellular] + Sodium [cytoplasm] + L-Serine [cytoplasm]. L-serine/L-glutamine Na-dependent exchange (Ser-L in), encoded by Slc1a5.
- L-Glutamine [extracellular] + Sodium [extracellular] => L-Glutamine [cytoplasm] + Sodium [cytoplasm]. L-glutamine reversible transport via sodium symport, encoded by (Slc38a1) or (Slc6a14) or (Slc38a2) or (Slc38a4).
- L-Glutamine [cytoplasm] + L-Serine [extracellular] <=> L-Glutamine [extracellular] + L-Serine [cytoplasm]. L-Serine/Glutamine reversible exchange, encoded by (Slc7a10) and (Slc3a2).
- L-Glutamine [cytoplasm] + L-Threonine [extracellular] <=> L-Glutamine [extracellular] + L-Threonine [cytoplasm]. L-threonine/glycine reversible exchange, encoded by (Slc7a10) and (Slc3a2).
- Sodium [extracellular] + L-Serine [extracellular] + L-Threonine [cytoplasm] => Sodium [cytoplasm] + L-Serine [cytoplasm] + L-Threonine [extracellular]. L-serine/L-threonine Na-dependent exchange (Ser-L in), encoded by (Slc1a4) or (Slc1a5).
- Glycine [cytoplasm] + L-Serine [extracellular] <=> Glycine [extracellular] + L-Serine [cytoplasm]. L-Serine/Glycine reversible exchange, encoded by (Slc7a10) and (Slc3a2).
- Glycine [extracellular] + H+ [extracellular] <=> Glycine [cytoplasm] + H+ [cytoplasm]. Glycine reversible transport via proton symport, encoded by Slc36a1.
- Glycine [cytoplasm] <=> Glycine [mitochondrion]. Glycine passive transport to mitochondria, no gene assigned.
- Glycine [cytoplasm] <=> Glycine [peroxisome]. Glycine passive transport to peroxisome, no gene assigned.
- Glycine [cytoplasm] + D-Serine [extracellular] <=> Glycine [extracellular] + D-Serine [cytoplasm]. D-Serine/Glycine reversible exchange, encoded by (Slc7a10) and (Slc3a2).
- Glycine [extracellular] + Sodium [extracellular] => Glycine [cytoplasm] + Sodium [cytoplasm]. Glycine transport via sodium symport, encoded by (Slc38a1) or (Slc6a14) or (Slc38a2) or (Slc38a4).
- Glycine [cytoplasm] + L-Threonine [extracellular] <=> Glycine [extracellular] + L-Threonine [cytoplasm]. L-threonine/glycine reversible exchange, encoded by (Slc7a10) and (Slc3a2).
- L-Serine [cytoplasm] <=> L-Serine [peroxisome]. L-serine transport, peroxisomal, no gene assigned.
- Sodium [extracellular] + L-Serine [cytoplasm] + L-Threonine [extracellular] => Sodium [cytoplasm] + L-Serine [extracellular] + L-Threonine [cytoplasm]. L-serine/L-threonine Na-dependent exchange (Thr-L in), encoded by (Slc1a4) or (Slc1a5).
- Sodium [extracellular] + L-Serine [extracellular] => Sodium [cytoplasm] + L-Serine [cytoplasm]. L-serine via sodium symport, encoded by (Slc38a1) or (Slc6a14) or (Slc38a2) or (Slc38a4).
- L-Glutamine [cytoplasm] + Sodium [extracellular] + L-Threonine [extracellular] => L-Glutamine [extracellular] + Sodium [cytoplasm] + L-Threonine [cytoplasm]. L-threonine/L-glutamine Na-dependent exchange (Thr-L in), encoded by Slc1a5.
- Sodium [extracellular] + L-Threonine [extracellular] => Sodium [cytoplasm] + L-Threonine [cytoplasm]. L-threonine  via sodium symport, encoded by (Slc6a14) or (Slc38a1) or (Slc38a2).
- L-Asparagine [extracellular] + Sodium [extracellular] => L-Asparagine [cytoplasm] + Sodium [cytoplasm]. L-asparagine transport in via sodium symport, encoded by (Slc38a1) or (Slc6a14) or (Slc38a2) or (Slc38a4).
- L-Alanine [extracellular] + Sodium [extracellular] => L-Alanine [cytoplasm] + Sodium [cytoplasm]. Alanine-Sodium symporter, encoded by (Slc38a2) or (Slc7a2) or (Slc6a14) or (Slc7a1) or (Slc38a1) or (Slc38a4) or (Slc7a3).
- 5;6;7;8-Tetrahydrofolate [cytoplasm] <=> 5;6;7;8-Tetrahydrofolate [mitochondrion]. 5,6,7,8-Tetrahydrofolate transport, diffusion, mitochondrial, no gene assigned.
- haxglutamyl folate (DHF) [mitochondrion] => haxglutamyl folate (DHF) [cytoplasm]. 6-glutamyl-DHF transport,m mitochondrial, no gene assigned.
- haxglutamyl folate (DHF) [cytoplasm] => haxglutamyl folate (DHF) [lysosome]. 6-glutamyl-DHF transport, lysosomal, no gene assigned.
- 7-Dehydrocholesterol [endoplasmic_reticulum] <=> 7-Dehydrocholesterol [cytoplasm]. Cholesterol precursor intracellular transport, no gene assigned.
- 4-Aminobutanoate [extracellular] + H+ [extracellular] <=> 4-Aminobutanoate [cytoplasm] + H+ [cytoplasm]. 4 aminobutyrate reversible transport in via proton symport, encoded by Slc36a1.
- 4-Aminobutanoate [cytoplasm] <=> 4-Aminobutanoate [mitochondrion]. 4 aminobutanoate mitochondrial transport via diffusion, no gene assigned.
- 4-Aminobutanoate [extracellular] + 2 Sodium [extracellular] <=> 4-Aminobutanoate [cytoplasm] + 2 Sodium [cytoplasm]. ABUTt4(2)r, encoded by (Slc6a1) or (Slc6a11) or (Slc6a13) or (Slc6a12).
- Acetoacetate [cytoplasm] + H+ [cytoplasm] <=> Acetoacetate [mitochondrion] + H+ [mitochondrion]. Acetoacetate mitochondrial transport via H+ symport, encoded by Slc16a1.
- Acetoacetate [cytoplasm] <=> Acetoacetate [peroxisome]. Acetoacetate transport via diffusion, glyoxysome, no gene assigned.
- Acetaldehyde [extracellular] <=> Acetaldehyde [cytoplasm]. Acetaldehyde reversible transport, no gene assigned.
- Acetaldehyde [mitochondrion] <=> Acetaldehyde [cytoplasm]. Acetaldehyde mitochondrial diffusion, no gene assigned.
- Acetyl-CoA [cytoplasm] <=> Acetyl-CoA [nucleus]. Acetyl CoA transport  nuclear, no gene assigned.
- Acetone [extracellular] + H+ [extracellular] <=> Acetone [cytoplasm] + H+ [cytoplasm]. Acetone transport via proton symport, encoded by (Slc16a1) or (Slc16a3) or (Slc16a7).
- Acetone [cytoplasm] + H+ [cytoplasm] <=> Acetone [mitochondrion] + H+ [mitochondrion]. Acetone mitochondrial transport via proton symport, encoded by Slc16a1.
- N-Acetyl-D-glucosamine [lysosome] => N-Acetyl-D-glucosamine [cytoplasm]. N-acetyl-glucosamine lysosomal efflux, no gene assigned.
- Acetylcholine [nucleus] <=> Acetylcholine [cytoplasm]. Acetylcholin transport, nuclear trhough pores, no gene assigned.
- Acetate [extracellular] + H+ [extracellular] <=> Acetate [cytoplasm] + H+ [cytoplasm]. Acetate reversible transport via proton symport, no gene assigned.
- Acetate [cytoplasm] + H+ [cytoplasm] <=> Acetate [mitochondrion] + H+ [mitochondrion]. Acetate mitochondrial transport via proton symport, no gene assigned.
- Adenosine [extracellular] <=> Adenosine [cytoplasm]. Adenosine facilated transport in cytosol, encoded by (Slc29a2) or (Slc29a1).
- Adenosine [cytoplasm] <=> Adenosine [mitochondrion]. Equilibrative nucleoside transporter, mitochondrial, encoded by Slc29a1.
- Adenosine [extracellular] + Sodium [extracellular] => Adenosine [cytoplasm] + Sodium [cytoplasm]. Adenosine transport (Na/Adn cotransport), encoded by (Slc28a1) or (Slc28a1) or (Slc28a3) or (Slc28a2).
- Adenosine [extracellular] + 2 Sodium [extracellular] => Adenosine [cytoplasm] + 2 Sodium [cytoplasm]. Adenosine transport (1:2 Na/Adn cotransport), encoded by Slc28a3.
- ADP [cytoplasm] <=> ADP [peroxisome]. ADP transporter, peroxisomal, no gene assigned.
- adrenyl coenzyme A [cytoplasm] <=> adrenyl coenzyme A [peroxisome]. Fatty acid intracellular transport, no gene assigned.
- S-Adenosyl-L-homocysteine [cytoplasm] <=> S-Adenosyl-L-homocysteine [endoplasmic_reticulum]. S-Adenosyl-L-homocysteine intracellular diffusion, no gene assigned.
- S-Adenosyl-L-methionine [cytoplasm] <=> S-Adenosyl-L-methionine [endoplasmic_reticulum]. S-Adenosyl-L-methionine intracellular diffusion, no gene assigned.
- AMP [cytoplasm] <=> AMP [peroxisome]. AMP transporter, peroxisome, no gene assigned.
- arachidyl coenzyme A [cytoplasm] <=> arachidyl coenzyme A [peroxisome]. Fatty acid intracellular transport, no gene assigned.
- C20:4-CoA [cytoplasm] <=> C20:4-CoA [peroxisome]. Fatty acid intracellular transport, no gene assigned.
- L-Arginine [extracellular] => L-Arginine [cytoplasm]. ARGtiDF, encoded by (Slc7a1) or (Slc7a2) or (Slc38a4) or (Slc7a3).
- L-Arginine [cytoplasm] + H+ [mitochondrion] <=> L-Arginine [mitochondrion] + H+ [cytoplasm]. Arginine mitochondrial transport via ornithine carrier, encoded by (Slc25a2) or (Slc25a15).
- L-Ascorbate [extracellular] <=> L-Ascorbate [cytoplasm]. L-ascorbate transport via facilitated diffusion, no gene assigned.
- L-Ascorbate [extracellular] + Sodium [extracellular] <=> L-Ascorbate [cytoplasm] + Sodium [cytoplasm]. L-ascorbate transport via proton symport, encoded by (Slc23a2) or (Slc23a1) or (Slc23a2) or (Slc23a1).